# De Novo Triacylglycerol Biosynthesis TG(18:1(9Z)/18:1(9Z)/18:3(6Z,9Z,12Z)) (SMP0090400, PW091420)

Organism: Rattus norvegicus
Category: Metabolic
Propagated by homology from PW016947

## Reactions
1. NADH + Dihydroxyacetone phosphate + Hydrogen Ion => NAD + Glycerol 3-phosphate; enzyme: Glycerol-3-phosphate dehydrogenase [NAD(+)], cytoplasmic (Gpd1l)
2. Oleoyl-CoA + Glycerol 3-phosphate => Coenzyme A + LPA(18:1(9Z)/0:0); enzyme: Glycerol-3-phosphate acyltransferase 2, mitochondrial (Gpat2)
3. Transport: LPA(18:1(9Z)/0:0) [Mitochondrial Outer Membrane] => LPA(18:1(9Z)/0:0) [Endoplasmic Reticulum Membrane]
4. LPA(18:1(9Z)/0:0) + Oleoyl-CoA => Coenzyme A + PA(18:1(9Z)/18:1(9Z)); enzyme: 1-acylglycerol-3-phosphate O-acyltransferase 1
5. Water + PA(18:1(9Z)/18:1(9Z)) => DG(18:1(9Z)/18:1(9Z)/0:0) + Phosphate; enzyme: Lipin 2
6. DG(18:1(9Z)/18:1(9Z)/0:0) + gamma-Linolenoyl-CoA => Coenzyme A + TG(18:1(9Z)/18:1(9Z)/18:3(6Z,9Z,12Z))[iso6]; enzyme: Diacylglycerol O-acyltransferase (Dgat1)

## Linked pathways
Glycolysis via Dihydroxyacetone phosphate

## Proteins
Glycerol-3-phosphate dehydrogenase [NAD(+)] (Gpd1l, D3ZAP9); Glycerol-3-phosphate acyltransferase 2, mitochondrial (Gpat2, D3ZI76); 1-acylglycerol-3-phosphate O-acyltransferase 1; Lipin 2; Diacylglycerol O-acyltransferase 1 (Dgat1, Q9ERM3)

## Metabolites
Coenzyme A; DG(18:1(9Z)/18:1(9Z)/0:0); Dihydroxyacetone phosphate; Glycerol 3-phosphate; Hydrogen Ion; LPA(18:1(9Z)/0:0); NAD; NADH; Oleoyl-CoA; PA(18:1(9Z)/18:1(9Z)); Phosphate; TG(18:1(9Z)/18:1(9Z)/18:3(6Z,9Z,12Z))[iso6]; Water; gamma-Linolenoyl-CoA

## Summary
A triglyceride (TG, triacylglycerol, TAG, or triacylglyceride) is an ester derived from glycerol and three fatty acids. Triglycerides are the main constituents of body fat in humans and other animals, as well as vegetable fat. They are also present in the blood to enable the bidirectional transference of adipose fat and blood glucose from the liver, and are a major component of human skin oils (Wikipedia). De novo biosynthesis of triglycerides is also known as the phosphatidic acid pathway, and it is mainly associated with the liver and adipose tissue. All membrane-localized enzymes are coloured dark green in the image. First, dihydroxyacetone phosphate (or glycerone phosphate) from glycolysis is used by the cytosolic enzyme glycerol-3-phosphate dehydrogenase [NAD(+)] to synthesize sn-glycerol 3-phosphate. Second, the mitochondrial outer membrane enzyme glycerol-3-phosphate acyltransferase esterifies an acyl-group to the sn-1 position of sn-glycerol 3-phosphate to form 1-acyl-sn-glycerol 3-phosphate (lysophosphatidic acid or LPA). The next three steps are localized to the endoplasmic reticulum membrane. The enzyme 1-acyl-sn-glycerol-3-phosphate acyltransferase converts LPA into phosphatidic acid (1,2-diacyl-sn-glycerol 3-phosphate) by esterifying an acyl-group to the sn-2 position of the glycerol backbone. Next, magnesium-dependent phosphatidate phosphatase catalyzes the conversion of phosphatidic acid into diacylglycerol. Last, the enzyme diacylglycerol O-acyltransferase synthesizes triacylglycerol from diacylglycerol and a fatty acyl-CoA.